A KEGG organism pathway
Organism: Mycolicibacterium smegmatis MC2 155 (Prokaryotes > Bacteria > Actinomycetota > Mycolicibacterium) (part 2 of 2)
Genes are placed on KEGG's reference pathway by orthology. The organism may not use every step.

Reaction sequence 14
6. 5-Amino-6-(1-D-ribitylamino)uracil + L-3,4-Dihydroxybutan-2-one 4-phosphate => 6,7-Dimethyl-8-(D-ribityl)lumazine. 5-Amino-6-(1-D-ribitylamino)uracil + L-3,4-Dihydroxybutan-2-one 4-phosphate <=> 6,7-Dimethyl-8-(D-ribityl)lumazine + 2 H2O + Orthophosphate (R04457, EC 2.5.1.78). Catalysed by 6,7-dimethyl-8-ribityllumazine synthase: LJ00_15290, LJ00_32615.
7. 6,7-Dimethyl-8-(D-ribityl)lumazine => Riboflavin. 2 6,7-Dimethyl-8-(D-ribityl)lumazine <=> Riboflavin + 5-Amino-6-(1-D-ribitylamino)uracil (R00066, EC 2.5.1.9). Catalysed by riboflavin synthase: LJ00_15280.
8. Riboflavin => FMN. ATP + Riboflavin <=> ADP + FMN (R00549, EC 2.7.1.26). Catalysed by riboflavin kinase / FMN adenylyltransferase: LJ00_13205.
9. FMN => FAD. ATP + FMN <=> Diphosphate + FAD (R00161, EC 2.7.7.2). Catalysed by riboflavin kinase / FMN adenylyltransferase: LJ00_13205.

Reaction sequence 15 (genes listed for only part of it)
1. Chorismate <=> Isochorismate. Reaction R01717. No gene is listed for this step.
2. Isochorismate => 2-Succinyl-5-enolpyruvyl-6-hydroxy-3-cyclohexene-1-carboxylate. Isochorismate + 2-Oxoglutarate <=> 2-Succinyl-5-enolpyruvyl-6-hydroxy-3-cyclohexene-1-carboxylate + CO2 (R08165, EC 2.2.1.9). Catalysed by 2-succinyl-5-enolpyruvyl-6-hydroxy-3-cyclohexene-1-carboxylate synthase: LJ00_05515.
3. 2-Succinyl-5-enolpyruvyl-6-hydroxy-3-cyclohexene-1-carboxylate => (1R,6R)-6-Hydroxy-2-succinylcyclohexa-2,4-diene-1-carboxylate. Reaction R08166. No gene is listed for this step.
4. (1R,6R)-6-Hydroxy-2-succinylcyclohexa-2,4-diene-1-carboxylate => 2-Succinylbenzoate. 2-Succinylbenzoate + H2O <=> (1R,6R)-6-Hydroxy-2-succinylcyclohexa-2,4-diene-1-carboxylate (R04031, EC 4.2.1.113). Catalysed by o-succinylbenzoate synthase: LJ00_05485, LJ00_17320.
5. 2-Succinylbenzoate => 2-Succinylbenzoyl-CoA. ATP + 2-Succinylbenzoate + CoA <=> AMP + Diphosphate + 2-Succinylbenzoyl-CoA (R04030, EC 6.2.1.26). Catalysed by o-succinylbenzoate---CoA ligase: LJ00_05275.
6. 2-Succinylbenzoyl-CoA => 1,4-Dihydroxy-2-naphthoyl-CoA. 2-Succinylbenzoyl-CoA <=> 1,4-Dihydroxy-2-naphthoyl-CoA + H2O (R07263, EC 4.1.3.36). Catalysed by naphthoate synthase: LJ00_05340, LJ00_20405.
7. 1,4-Dihydroxy-2-naphthoyl-CoA => 1,4-Dihydroxy-2-naphthoate. 1,4-Dihydroxy-2-naphthoyl-CoA + H2O <=> 1,4-Dihydroxy-2-naphthoate + CoA (R07262, EC 3.1.2.28). Catalysed by 1,4-dihydroxy-2-naphthoyl-CoA hydrolase: LJ00_18040.
8. 1,4-Dihydroxy-2-naphthoate + all-trans-Polyprenyl diphosphate => Demethylmenaquinol. all-trans-Polyprenyl diphosphate + 1,4-Dihydroxy-2-naphthoate <=> Demethylmenaquinol + Diphosphate + CO2 (R10757, EC 2.5.1.74). Catalysed by 1,4-dihydroxy-2-naphthoate polyprenyltransferase: LJ00_04895.
9. Demethylmenaquinol => Menaquinol. Demethylmenaquinol + S-Adenosyl-L-methionine <=> Menaquinol + S-Adenosyl-L-homocysteine (R09736, EC 2.1.1.163). Catalysed by demethylmenaquinone methyltransferase / 2-methoxy-6-polyprenyl-1,4-benzoquinol methylase: LJ00_05545.

Reaction sequence 16
1. L-Glutamine => Carbamoyl phosphate. 2 ATP + L-Glutamine + HCO3- + H2O <=> 2 ADP + Orthophosphate + L-Glutamate + Carbamoyl phosphate (R00575, EC 6.3.5.5). Catalysed by carbamoyl-phosphate synthase large subunit: carB (LJ00_15165); carbamoyl-phosphate synthase small subunit: LJ00_15160.
2. Carbamoyl phosphate => N-Carbamoyl-L-aspartate. Carbamoyl phosphate + L-Aspartate <=> Orthophosphate + N-Carbamoyl-L-aspartate (R01397, EC 2.1.3.2). Catalysed by aspartate carbamoyltransferase catalytic subunit: LJ00_15145.
3. N-Carbamoyl-L-aspartate => (S)-Dihydroorotate. (S)-Dihydroorotate + H2O <=> N-Carbamoyl-L-aspartate (R01993, EC 3.5.2.3). Catalysed by dihydroorotase: pyrC (LJ00_15150).
4. (S)-Dihydroorotate => Orotate. (S)-Dihydroorotate + Quinone <=> Orotate + Hydroquinone (R01868, EC 1.3.5.2). Catalysed by dihydroorotate dehydrogenase: LJ00_20815.
5. Orotate + 5-Phospho-alpha-D-ribose 1-diphosphate => Orotidine 5'-phosphate. Orotidine 5'-phosphate + Diphosphate <=> Orotate + 5-Phospho-alpha-D-ribose 1-diphosphate (R01870, EC 2.4.2.10). Catalysed by orotate phosphoribosyltransferase: LJ00_32230.
6. Orotidine 5'-phosphate => UMP. Orotidine 5'-phosphate <=> UMP + CO2 (R00965, EC 4.1.1.23). Catalysed by orotidine-5'-phosphate decarboxylase: LJ00_15170.

Reaction sequence 17 (genes listed for only part of it)
1. Sulfur-carrier protein => Adenylyl-[sulfur-carrier protein]. Reaction R07459. No gene is listed for this step.
2. Adenylyl-[sulfur-carrier protein] => Thiocarboxy-[sulfur-carrier protein]. Reaction R07461. No gene is listed for this step.
3. New starting compound: Glycine => Iminoglycine. Glycine + Oxygen <=> Iminoglycine + Hydrogen peroxide (R07463, EC 1.4.3.19). Catalysed by glycine oxidase: LJ00_03930.
4. 1-Deoxy-D-xylulose 5-phosphate + Iminoglycine + Thiocarboxy-[sulfur-carrier protein] => 2-[(2R,5Z)-2-Carboxy-4-methylthiazol-5(2H)-ylidene]ethyl phosphate. 1-Deoxy-D-xylulose 5-phosphate + Iminoglycine + Thiocarboxy-[sulfur-carrier protein] <=> 2-[(2R,5Z)-2-Carboxy-4-methylthiazol-5(2H)-ylidene]ethyl phosphate + Sulfur-carrier protein + 2 H2O (R10247, EC 2.8.1.10). Catalysed by thiazole synthase: thiG (LJ00_03940).
5. 2-[(2R,5Z)-2-Carboxy-4-methylthiazol-5(2H)-ylidene]ethyl phosphate => 2-(2-Carboxy-4-methylthiazol-5-yl)ethyl phosphate. Reaction R09977. No gene is listed for this step.
6. New starting compound: Aminoimidazole ribotide => 4-Amino-2-methyl-5-(phosphooxymethyl)pyrimidine. Aminoimidazole ribotide + S-Adenosyl-L-methionine <=> 4-Amino-2-methyl-5-(phosphooxymethyl)pyrimidine + 5'-Deoxyadenosine + L-Methionine + Formate + CO (R03472, EC 4.1.99.17). Catalysed by phosphomethylpyrimidine synthase: LJ00_00750, LJ00_04110.
7. 4-Amino-2-methyl-5-(phosphooxymethyl)pyrimidine => 4-Amino-5-hydroxymethyl-2-methylpyrimidine diphosphate. ATP + 4-Amino-2-methyl-5-(phosphooxymethyl)pyrimidine <=> ADP + 4-Amino-5-hydroxymethyl-2-methylpyrimidine diphosphate (R04509, EC 2.7.4.7). Catalysed by hydroxymethylpyrimidine/phosphomethylpyrimidine kinase: LJ00_04105.
8. 4-Amino-5-hydroxymethyl-2-methylpyrimidine diphosphate + 2-(2-Carboxy-4-methylthiazol-5-yl)ethyl phosphate => Thiamin monophosphate. 4-Amino-5-hydroxymethyl-2-methylpyrimidine diphosphate + 2-(2-Carboxy-4-methylthiazol-5-yl)ethyl phosphate <=> Thiamin monophosphate + Diphosphate + CO2 (R10712, EC 2.5.1.3). Catalysed by thiamine-phosphate pyrophosphorylase: LJ00_03925.
9. Thiamin monophosphate => Thiamin diphosphate. ATP + Thiamin monophosphate <=> ADP + Thiamin diphosphate (R00617, EC 2.7.4.16). Catalysed by thiamine-monophosphate kinase: LJ00_11925.

Reaction sequence 18 (genes listed for only part of it)
1. GTP => (8S)-3',8-Cyclo-7,8-dihydroguanosine 5'-triphosphate. GTP + S-Adenosyl-L-methionine + Reduced acceptor <=> (8S)-3',8-Cyclo-7,8-dihydroguanosine 5'-triphosphate + 5'-Deoxyadenosine + L-Methionine + Acceptor (R09394, EC 4.1.99.22). Catalysed by GTP 3',8-cyclase: LJ00_28170.
2. (8S)-3',8-Cyclo-7,8-dihydroguanosine 5'-triphosphate => Precursor Z. (8S)-3',8-Cyclo-7,8-dihydroguanosine 5'-triphosphate + H2O <=> Precursor Z + Diphosphate (R11372, EC 4.6.1.17). Catalysed by cyclic pyranopterin monophosphate synthase: LJ00_28195.
3. Precursor Z => Molybdopterin. Precursor Z + 2 Thiocarboxy-[sulfur-carrier protein] <=> Molybdopterin + 2 Sulfur-carrier protein (R09395, EC 2.8.1.12). Catalysed by molybdopterin synthase catalytic subunit: LJ00_28185.
4. Molybdopterin => Adenylated molybdopterin. Reaction R09726. No gene is listed for this step.
5. Adenylated molybdopterin => Molybdoenzyme molybdenum cofactor. Adenylated molybdopterin + Molybdate <=> Molybdoenzyme molybdenum cofactor + AMP + H2O (R09735, EC 2.10.1.1). Catalysed by molybdopterin molybdotransferase: LJ00_04285, LJ00_27035.

Reaction sequence 19 (genes listed for only part of it)
1. Tetrahydrofolate => 5,10-Methylenetetrahydrofolate. 5,10-Methylenetetrahydrofolate + Glycine + H2O <=> Tetrahydrofolate + L-Serine (R00945, EC 2.1.2.1). Catalysed by glycine hydroxymethyltransferase: LJ00_25960.
2. 5,10-Methylenetetrahydrofolate <=> 5,10-Methenyltetrahydrofolate. 5,10-Methylenetetrahydrofolate + NADP+ <=> 5,10-Methenyltetrahydrofolate + NADPH (R01220, EC 1.5.1.5). Catalysed by methylenetetrahydrofolate dehydrogenase (NADP+) / methenyltetrahydrofolate cyclohydrolase: LJ00_08220.
3. 5,10-Methenyltetrahydrofolate <=> 10-Formyltetrahydrofolate. 5,10-Methenyltetrahydrofolate + H2O <=> 10-Formyltetrahydrofolate + H+ (R01655, EC 3.5.4.9). Catalysed by methylenetetrahydrofolate dehydrogenase (NADP+) / methenyltetrahydrofolate cyclohydrolase: LJ00_08220.
4. 10-Formyltetrahydrofolate => Tetrahydrofolate. Reaction R00943. No gene is listed for this step.

Further reactions
  Cobalt-sirohydrochlorin => Cobalt-factor III. Cobalt-sirohydrochlorin + S-Adenosyl-L-methionine <=> Cobalt-factor III + S-Adenosyl-L-homocysteine (R05808, EC 2.1.1.151). Catalysed by precorrin-2 C20-methyltransferase / precorrin-3B C17-methyltransferase: LJ00_19240.
  Cobalt-precorrin 4 => Cobalt-precorrin 5A. Cobalt-precorrin 4 + S-Adenosyl-L-methionine <=> Cobalt-precorrin 5A + S-Adenosyl-L-homocysteine (R05810, EC 2.1.1.271). Catalysed by precorrin-4/cobalt-precorrin-4 C11-methyltransferase: LJ00_19260.
  Cobalt-precorrin 6 => Cobalt-dihydro-precorrin 6. Cobalt-precorrin 6 + NADH + H+ <=> Cobalt-dihydro-precorrin 6 + NAD+ (R05812, EC 1.3.1.106). Catalysed by precorrin-6A/cobalt-precorrin-6A reductase: LJ00_19255.
  Cobalt-dihydro-precorrin 6 => Cobalt-precorrin 7. Cobalt-dihydro-precorrin 6 + S-Adenosyl-L-methionine <=> Cobalt-precorrin 7 + S-Adenosyl-L-homocysteine + CO2 (R07774, EC 2.1.1.196). Catalysed by precorrin-6B C5,15-methyltransferase / cobalt-precorrin-6B C5,C15-methyltransferase: LJ00_19265.
  Cobalt-precorrin 7 => Cobalt-precorrin 8. Cobalt-precorrin 7 + S-Adenosyl-L-methionine <=> Cobalt-precorrin 8 + S-Adenosyl-L-homocysteine (R07775, EC 2.1.1.289). Catalysed by precorrin-6B C5,15-methyltransferase / cobalt-precorrin-6B C5,C15-methyltransferase: LJ00_19265.
  Cobalt-precorrin 8 <=> Cobyrinate (R05814, EC 5.4.99.60). Catalysed by precorrin-8X/cobalt-precorrin-8 methylmutase: LJ00_19235.
  Cobyrinate => Cob(II)yrinate a,c diamide. Cobyrinate + 2 L-Glutamine + 2 ATP + 2 H2O <=> Cob(II)yrinate a,c diamide + 2 L-Glutamate + 2 ADP + 2 Orthophosphate (R05815, EC 6.3.5.11). Catalysed by cobyrinic acid a,c-diamide synthase: LJ00_13025.
  3-Ketoglutaryl-[acp] methyl ester => 3-Hydroxyglutaryl-[acp] methyl ester. 3-Ketoglutaryl-[acp] methyl ester + NADPH + H+ <=> 3-Hydroxyglutaryl-[acp] methyl ester + NADP+ (R10116, EC 1.1.1.100). Catalysed by 3-oxoacyl-[acyl-carrier protein] reductase: LJ00_01350, fabG (LJ00_01860), LJ00_03550, LJ00_03870, LJ00_05760, LJ00_10120, LJ00_10985, LJ00_12625, LJ00_18990, LJ00_20115, LJ00_20640, LJ00_20670, LJ00_21560, LJ00_23915, LJ00_23985, LJ00_26200.
  3-Ketopimeloyl-[acp] methyl ester => 3-Hydroxypimeloyl-[acp] methyl ester. 3-Ketopimeloyl-[acp] methyl ester + NADPH + H+ <=> 3-Hydroxypimeloyl-[acp] methyl ester + NADP+ (R10120, EC 1.1.1.100). Catalysed by 3-oxoacyl-[acyl-carrier protein] reductase: LJ00_01350, fabG, LJ00_03550, LJ00_03870, LJ00_05760, LJ00_10120, LJ00_10985, LJ00_12625, LJ00_18990, LJ00_20115, LJ00_20640, LJ00_20670, LJ00_21560, LJ00_23915, LJ00_23985, LJ00_26200.
  2-Methoxy-6-all-trans-polyprenyl-1,4-benzoquinol => 5-Methoxy-2-methyl-3-(all-trans-polyprenyl)benzene-1,4-diol. S-Adenosyl-L-methionine + 2-Methoxy-6-all-trans-polyprenyl-1,4-benzoquinol <=> S-Adenosyl-L-homocysteine + 5-Methoxy-2-methyl-3-(all-trans-polyprenyl)benzene-1,4-diol (R09737, EC 2.1.1.201). Catalysed by demethylmenaquinone methyltransferase / 2-methoxy-6-polyprenyl-1,4-benzoquinol methylase: LJ00_05545.
  D-Fructose 6-phosphate => D-Mannose 6-phosphate. D-Mannose 6-phosphate <=> D-Fructose 6-phosphate (R00772, EC 5.3.1.8). Catalysed by mannose-6-phosphate isomerase: LJ00_06835, LJ00_09155.
  D-Mannose 1-phosphate => GDP-mannose. GTP + D-Mannose 1-phosphate <=> Diphosphate + GDP-mannose (R00885, EC 2.7.7.13). Catalysed by mannose-1-phosphate guanylyltransferase: LJ00_09110.
  D-Glucose 1-phosphate => UDP-glucose. UTP + D-Glucose 1-phosphate <=> Diphosphate + UDP-glucose (R00289, EC 2.7.7.9). Catalysed by UTP--glucose-1-phosphate uridylyltransferase: LJ00_27040.
  UDP-glucose => UDP-glucuronate. UDP-glucose + H2O + 2 NAD+ <=> UDP-glucuronate + 2 NADH + 2 H+ (R00286, EC 1.1.1.22). Catalysed by UDPglucose 6-dehydrogenase: LJ00_03375, LJ00_29575.
  L-Gulonate => L-Gulono-1,4-lactone. L-Gulono-1,4-lactone + H2O <=> L-Gulonate (R02933, EC 3.1.1.17). Catalysed by gluconolactonase: LJ00_06345.
  2-Oxo-3-hydroxy-4-phosphobutanoate <=> O-Phospho-4-hydroxy-L-threonine. O-Phospho-4-hydroxy-L-threonine + 2-Oxoglutarate <=> 2-Oxo-3-hydroxy-4-phosphobutanoate + L-Glutamate (R05085, EC 2.6.1.52). Catalysed by phosphoserine aminotransferase: LJ00_28105.
  Pyridoxine phosphate => Pyridoxal phosphate. Pyridoxine phosphate + Oxygen <=> Hydrogen peroxide + Pyridoxal phosphate (R00278, EC 1.4.3.5). Catalysed by pyridoxamine 5'-phosphate oxidase: LJ00_28060.
  Thiamin monophosphate => Thiamine. Thiamin monophosphate + H2O <=> Thiamine + Orthophosphate (R02135, EC 3.1.3.1). Catalysed by alkaline phosphatase: LJ00_05015, LJ00_11400.
  (2S)-2-Phospholactate => (2S)-Lactyl-2-diphospho-5'-guanosine. (2S)-2-Phospholactate + GTP <=> (2S)-Lactyl-2-diphospho-5'-guanosine + Diphosphate (R09397, EC 2.7.7.68). Catalysed by 2-phospho-L-lactate/phosphoenolpyruvate guanylyltransferase: LJ00_11895.
  (2S)-Lactyl-2-diphospho-5'-guanosine + 7,8-Didemethyl-8-hydroxy-5-deazariboflavin => Coenzyme F420-0. 7,8-Didemethyl-8-hydroxy-5-deazariboflavin + (2S)-Lactyl-2-diphospho-5'-guanosine <=> Coenzyme F420-0 + GMP (R09398, EC 2.7.8.28). Catalysed by LPPG:FO 2-phospho-L-lactate transferase: LJ00_09125.
  3-Aminopropanal => beta-Alanine. 3-Aminopropanal + NAD+ + H2O <=> beta-Alanine + NADH + H+ (R00904, EC 1.2.1.3). Catalysed by aldehyde dehydrogenase (NAD+): LJ00_01550, LJ00_01635, LJ00_02255, LJ00_11140, LJ00_12700, LJ00_14330, LJ00_16855, LJ00_23735, LJ00_28975.
  8-Amino-7-(carboxyamino)nonanoate => Dethiobiotin. 8-Amino-7-(carboxyamino)nonanoate + ATP <=> Dethiobiotin + ADP + Orthophosphate (R12934, EC 6.3.3.3). Catalysed by dethiobiotin synthetase: LJ00_15860.
  L-Glutamate => gamma-L-Glutamyl-L-cysteine. ATP + L-Glutamate + L-Cysteine <=> ADP + Orthophosphate + gamma-L-Glutamyl-L-cysteine (R00894, EC 6.3.2.2). Catalysed by glutamate---cysteine ligase: LJ00_30905.
  D-Ribose 5-phosphate + D-Glyceraldehyde 3-phosphate + L-Glutamine => Pyridoxal phosphate. D-Ribose 5-phosphate + D-Glyceraldehyde 3-phosphate + L-Glutamine <=> Pyridoxal phosphate + L-Glutamate + 3 H2O + Orthophosphate (R10089, EC 4.3.3.6). Catalysed by pyridoxal 5'-phosphate synthase pdxS subunit: LJ00_14615; pyridoxal 5'-phosphate synthase pdxT subunit: LJ00_14625.
  Chorismate => 4-Amino-4-deoxychorismate. Chorismate + L-Glutamine <=> 4-Amino-4-deoxychorismate + L-Glutamate (R01716, EC 2.6.1.85). Catalysed by para-aminobenzoate synthetase component II: LJ00_00140; para-aminobenzoate synthetase component I: LJ00_26910.
  4-Amino-4-deoxychorismate => 4-Aminobenzoate. 4-Amino-4-deoxychorismate <=> 4-Aminobenzoate + Pyruvate (R05553, EC 4.1.3.38). Catalysed by 4-amino-4-deoxychorismate lyase: LJ00_28655.
  Phylloquinone => Phylloquinol. Phylloquinone + NADH + H+ <=> Phylloquinol + NAD+ (R03816, EC 1.6.5.2). Catalysed by NAD(P)H dehydrogenase (quinone): LJ00_01425, LJ00_27515; NAD(P)H dehydrogenase (quinone): LJ00_11810, LJ00_20710.
  Heme => Heme O. Heme + H2O + trans,trans-Farnesyl diphosphate <=> Heme O + Diphosphate (R07411, EC 2.5.1.141). Catalysed by heme o synthase: LJ00_15445.
  Heme O => Heme A. Heme O + H2O + 2 Acceptor <=> Heme A + 2 Reduced acceptor (R07412, EC 1.17.99.9). Catalysed by heme a synthase: LJ00_15505.
  GTP => 7,8-Dihydroneopterin 3'-triphosphate. GTP + H2O <=> 7,8-Dihydroneopterin 3'-triphosphate + Formate (R00424, EC 3.5.4.16). Catalysed by GTP cyclohydrolase IA: LJ00_30185.
  4-Methyl-5-(2-phosphooxyethyl)thiazole + 4-Amino-5-hydroxymethyl-2-methylpyrimidine diphosphate => Thiamin monophosphate. 4-Amino-5-hydroxymethyl-2-methylpyrimidine diphosphate + 4-Methyl-5-(2-phosphooxyethyl)thiazole <=> Diphosphate + Thiamin monophosphate (R03223, EC 2.5.1.3). Catalysed by thiamine-phosphate pyrophosphorylase: LJ00_03925.
  Menaquinone => Menaquinol. Menaquinone + H+ + NADH <=> Menaquinol + NAD+ (R02964, EC 1.6.5.2). Catalysed by NAD(P)H dehydrogenase (quinone): LJ00_01425, LJ00_27515; NAD(P)H dehydrogenase (quinone): LJ00_11810, LJ00_20710.
  NAD+ => NADP+. ATP + NAD+ <=> ADP + NADP+ (R00104, EC 2.7.1.23). Catalysed by NAD+ kinase: ppnK (LJ00_18630).
  6-Hydroxymethyl-7,8-dihydropterin diphosphate => N-[(7,8-Dihydropterin-6-yl)methyl]-4-(beta-D-ribofuranosyl)aniline 5'-phosphate. 6-Hydroxymethyl-7,8-dihydropterin diphosphate + 4-(beta-D-Ribofuranosyl)aniline 5'-phosphate <=> N-[(7,8-Dihydropterin-6-yl)methyl]-4-(beta-D-ribofuranosyl)aniline 5'-phosphate + Diphosphate (R10339, EC 2.5.1.105). Catalysed by 7,8-dihydropterin-6-yl-methyl-4-(beta-D-ribofuranosyl)aminobenzene 5'-phosphate synthase: LJ00_20090.
  Dihydrofolate <=> Folate. Dihydrofolate + NAD+ <=> Folate + NADH + H+ (R02235, EC 1.5.1.3). Catalysed by dihydrofolate reductase: LJ00_13295.
  Folate => Tetrahydrofolate. Tetrahydrofolate + 2 NAD+ <=> Folate + 2 NADH + 2 H+ (R00937, EC 1.5.1.3). Catalysed by dihydrofolate reductase: LJ00_13295.
  Tetrahydrofolate <=> THF-L-glutamate. ATP + Tetrahydrofolate + L-Glutamate <=> ADP + Orthophosphate + THF-L-glutamate (R00942, EC 6.3.2.17). Catalysed by dihydrofolate synthase / folylpolyglutamate synthase: LJ00_22895.
  Folate => Tetrahydrofolate. Tetrahydrofolate + 2 NADP+ <=> Folate + 2 NADPH + 2 H+ (R00940, EC 1.5.1.3). Catalysed by dihydrofolate reductase: LJ00_13295.
  Dihydrofolate <=> Folate. Dihydrofolate + NADP+ <=> Folate + NADPH + H+ (R02236, EC 1.5.1.3). Catalysed by dihydrofolate reductase: LJ00_13295.
  Thiamine => 5-(2-Hydroxyethyl)-4-methylthiazole + 4-Amino-5-hydroxymethyl-2-methylpyrimidine. Thiamine + H2O <=> 4-Amino-5-hydroxymethyl-2-methylpyrimidine + 5-(2-Hydroxyethyl)-4-methylthiazole + H+ (R02133, EC 3.5.99.2). Catalysed by thiaminase (transcriptional activator TenA): LJ00_17305.
  4-Amino-5-hydroxymethyl-2-methylpyrimidine => 4-Amino-2-methyl-5-(phosphooxymethyl)pyrimidine. ATP + 4-Amino-5-hydroxymethyl-2-methylpyrimidine <=> ADP + 4-Amino-2-methyl-5-(phosphooxymethyl)pyrimidine (R03471, EC 2.7.1.49). Catalysed by hydroxymethylpyrimidine/phosphomethylpyrimidine kinase: LJ00_04105.
  Enzyme N6-(dihydrolipoyl)lysine <=> Enzyme N6-(lipoyl)lysine. Enzyme N6-(dihydrolipoyl)lysine + NAD+ <=> Enzyme N6-(lipoyl)lysine + NADH + H+ (R07618, EC 1.8.1.4). Catalysed by dihydrolipoyl dehydrogenase: LJ00_04490.
  Pyridoxal <=> Pyridoxal phosphate. ATP + Pyridoxal <=> ADP + Pyridoxal phosphate (R00174, EC 2.7.1.35). Catalysed by pyridoxine kinase: LJ00_02305.
  L-Methionine => S-Adenosyl-L-methionine. Orthophosphate + Diphosphate + S-Adenosyl-L-methionine <=> ATP + L-Methionine + H2O (R00177, EC 2.5.1.6). Catalysed by S-adenosylmethionine synthetase: LJ00_15200.
  Nicotinamide => Nicotinate. Nicotinamide + H2O <=> Nicotinate + Ammonia (R01268, EC 3.5.1.19). Catalysed by nicotinamidase/pyrazinamidase: LJ00_32160.
  Nicotinate => Nicotinate D-ribonucleotide. Nicotinate D-ribonucleotide + Diphosphate + ADP + Orthophosphate <=> Nicotinate + 5-Phospho-alpha-D-ribose 1-diphosphate + ATP + H2O + H+ (R01724, EC 6.3.4.21). Catalysed by nicotinate phosphoribosyltransferase: LJ00_24285.
  Cob(I)alamin => Cobamide coenzyme. ATP + Cob(I)alamin <=> Triphosphate + Cobamide coenzyme (R01492, EC 2.5.1.17). Catalysed by cob(I)alamin adenosyltransferase: LJ00_24395; cob(I)alamin adenosyltransferase: LJ00_13020.
  Pyridoxine <=> Pyridoxine phosphate. ATP + Pyridoxine <=> ADP + Pyridoxine phosphate (R01909, EC 2.7.1.35). Catalysed by pyridoxine kinase: LJ00_02305.
  L-Cysteine => [Enzyme]-S-sulfanylcysteine. [Enzyme]-cysteine + L-Cysteine <=> [Enzyme]-S-sulfanylcysteine + L-Alanine (R07460, EC 2.8.1.7). Catalysed by cysteine desulfurase: LJ00_06190, LJ00_11720.
  Reduced FMN => Dimethylbenzimidazole. Reduced FMN + Oxygen <=> Dimethylbenzimidazole + D-Erythrose 4-phosphate + H2O (R09083, EC 1.13.11.79). Catalysed by 5,6-dimethylbenzimidazole synthase: LJ00_29930.
  7,8-Dihydrobiopterin => Tetrahydrobiopterin. Tetrahydrobiopterin + NADP+ <=> 7,8-Dihydrobiopterin + NADPH + H+ (R11765, EC 1.5.1.3). Catalysed by dihydrofolate reductase: LJ00_13295.
  THF-polyglutamate <=> THF-polyglutamate. ATP + THF-polyglutamate(n) + L-Glutamate <=> ADP + Orthophosphate + THF-polyglutamate(n+1) (R04241, EC 6.3.2.17). Catalysed by dihydrofolate synthase / folylpolyglutamate synthase: LJ00_22895.

Name of this pathway: Biosynthesis of cofactors - Mycolicibacterium smegmatis MC2 155
KEGG pathway msb01240

Modules complete in this genome
  Tetrahydrofolate biosynthesis, GTP => THF (M00126)
  Adenine ribonucleotide biosynthesis, IMP => ADP,ATP (M00049)
  Pyrimidine ribonucleotide biosynthesis, UMP => UDP/UTP,CDP/CTP (M00052)
  NAD biosynthesis, aspartate => quinolinate => NAD (M00115)
  Pantothenate biosynthesis, valine/L-aspartate => pantothenate (M00119)
  Coenzyme A biosynthesis, pantothenate => CoA (M00120)
  Cobalamin biosynthesis, cobyrinate a,c-diamide => cobalamin (M00122)
  Biotin biosynthesis, pimeloyl-ACP/CoA => biotin (M00123)
  Siroheme biosynthesis, glutamyl-tRNA => siroheme (M00846)
  Lipoic acid biosynthesis, plants and bacteria, octanoyl-ACP => dihydrolipoyl-E2/H (M00881)
  Heme biosynthesis, bacteria, glutamyl-tRNA => coproporphyrin III => heme (M00926)
  Pyridoxal phosphate biosynthesis, R5P + glyceraldehyde-3P + glutamine => pyridoxal-P (M00916)
